One subsystem of lane122s000527_megahit (franciscozorrilla/soil_auxo), a genome-scale metabolic model of an organism or community that the file does not name: 3 reactions and 2 genes.
The model file names no subsystems; reactions are grouped by the subsystem or pathway that their identifiers have in BiGG, VMH, KEGG or MetaCyc, so a group may be only a fragment of its pathway.

- ATP + (R)-Glycerate -> 3-Phospho-D-glycerate + ADP + H+ in the cytosol. Glycerate kinase (EC 2.7.1.31), no gene assigned.
- Glyoxylate + H+ + Nicotinamide adenine dinucleotide - reduced -> Glycolate + Nicotinamide adenine dinucleotide in the cytosol. Glycolate dehydrogenase (NAD) (EC 1.1.1.26, 1.1.1.29, 1.1.1.79), encoded by k141_23_flag_0_multi_156_9736_len_70968_68 or k141_33_flag_1_multi_202_0000_len_348664_270.
- Glyoxylate + H+ + Nicotinamide adenine dinucleotide phosphate - reduced -> Glycolate + Nicotinamide adenine dinucleotide phosphate in the cytosol. Glycolate dehydrogenase (NADP) (EC 1.1.1.79), encoded by k141_33_flag_1_multi_202_0000_len_348664_270.

Subsystem: Glyoxylate Metabolism